Ether lipid metabolism in Homo sapiens
Subsystem of blankName (saracardoso/Metabolic_Models), a genome-scale metabolic model of Homo sapiens. It holds 8 reactions and 40 genes.

1. MAR07598, EC 3.1.3.4
   2-acyl-1-alkyl-sn-glycero-3-phosphate + H2O → 1-alkyl-2-acylglycerol + Pi  (cytosol)
   Genes: PLPP1 or LPIN2 or PLPPR2 or PLPPR4 or PLPPR3 or LPIN3 or LPIN1 or PLPP2 or PLPP5 or PLPP3 or PLPP4
   KEGG R04162; MetaNetX MNXR108700 Closed in the default model.

2. MAR07600, EC 2.7.8.2
   1-alkyl-2-acylglycerol + CDP-choline → 1-radyl-2-acyl-sn-glycero-3-phosphocholine + CMP + H+  (cytosol)
   Genes: CHPT1 or CEPT1
   KEGG R07389; MetaNetX MNXR95531 Closed in the default model.

3. MAR07615, EC 3.1.1.4
   1-radyl-2-acyl-sn-glycero-3-phosphocholine + H2O → 1-organyl-2-lyso-sn-glycero-3-phosphocholine + H+ + fatty acid pool  (cytosol)
   Genes: PLA2G10 or PLA2G3 or PLA2G4C or PLA2G4A or PLA2G2D or PLA2G12A or PLA2G5 or PLA2G12B or PLA2G2F or PLA2G4D or PLB1 or PLA2G4F or JMJD7-PLA2G4B or PLA2G1B or PLAAT3 or PLA2G6 or PLA2G2C or PLA2G4E or PLA2G2A or PLA2G2E or PLA2G4B
   KEGG R07387; MetaNetX MNXR111044 Closed in the default model.

4. MAR07614, EC 2.3.1.23
   1-organyl-2-lyso-sn-glycero-3-phosphocholine + acyl-CoA pool → 1-radyl-2-acyl-sn-glycero-3-phosphocholine + CoA  (cytosol)
   Genes: LPCAT2 or LPCAT3 or LPCAT1 or LPCAT4
   KEGG R03438; MetaNetX MNXR108170 Closed in the default model.

5. MAR07610, EC 2.7.8.2
   1-alkyl-2-acetyl-sn-glycerol + CDP-choline ⇌ 2-acetyl-1-alkyl-sn-glycero-3-phosphocholine + CMP + H+  (cytosol)
   Genes: CHPT1 or CEPT1
   KEGG R04321; MetaNetX MNXR108810

6. fatty acyl-CoA reduction
   2 H+ + 2 NADPH + acyl-CoA pool → CoA + 2 NADP+ + Hydroxy Alkyl Chain  (peroxisome)
   Genes: FAR2 or FAR1
   MetaNetX MNXR112893

7. MAR07602, EC 2.3.1.23
   1-(1-alkenyl)-sn-glycero-3-phosphoethanolamine + acyl-CoA pool → CoA + O-1-alk-1-enyl-2-acyl-sn-glycero-3-phosphoethanolamine  (cytosol)
   Genes: LPCAT2 or LPCAT3 or LPCAT1 or LPCAT4
   KEGG R04413; MetaNetX MNXR108876 Closed in the default model.

8. MAR07603, EC 3.1.1.4
   H2O + O-1-alk-1-enyl-2-acyl-sn-glycero-3-phosphoethanolamine → 1-(1-alkenyl)-sn-glycero-3-phosphoethanolamine + H+ + fatty acid pool  (cytosol)
   Genes: PLA2G10 or PLA2G3 or PLA2G4C or PLA2G4A or PLA2G2D or PLA2G12A or PLA2G5 or PLA2G12B or PLA2G2F or PLA2G4D or PLB1 or PLA2G4F or JMJD7-PLA2G4B or PLA2G1B or PLAAT3 or PLA2G6 or PLA2G2C or PLA2G4E or PLA2G2A or PLA2G2E or PLA2G4B
   KEGG R07379; MetaNetX MNXR111036 Closed in the default model.

Genes: PLPP1, LPIN2, PLPPR2, PLPPR4, PLPPR3, LPIN3, LPIN1, PLPP2, PLPP5, PLPP3, PLPP4, CHPT1, CEPT1, LPCAT2, LPCAT3, LPCAT1, LPCAT4, PLA2G10, PLA2G3, PLA2G4C, PLA2G4A, PLA2G2D, PLA2G12A, PLA2G5, PLA2G12B, PLA2G2F, PLA2G4D, PLB1, PLA2G4F, JMJD7-PLA2G4B, PLA2G1B, PLAAT3, PLA2G6, PLA2G2C, PLA2G4E, PLA2G2A, PLA2G2E, PLA2G4B, FAR2, FAR1